A KEGG organism pathway
Organism: Haemophilus sp. oral taxon 036 (Prokaryotes > Bacteria > other Gammaproteobacteria > Haemophilus)
Projected from a reference pathway through KEGG orthologs, so not all of it need apply to this organism.

[Reaction sequence 1]
1) beta-D-Glucose 6-phosphate <=> D-Glucono-1,5-lactone 6-phosphate. beta-D-Glucose 6-phosphate + NADP+ <=> D-Glucono-1,5-lactone 6-phosphate + NADPH + H+ (R02736, EC 1.1.1.363, 1.1.1.49). Catalysed by glucose-6-phosphate 1-dehydrogenase: C3V42_03610. Alternatively: beta-D-Glucose 6-phosphate + NAD+ <=> D-Glucono-1,5-lactone 6-phosphate + NADH + H+ (R10907, EC 1.1.1.363). Catalysed by glucose-6-phosphate 1-dehydrogenase: C3V42_03610.
2) D-Glucono-1,5-lactone 6-phosphate <=> 6-Phospho-D-gluconate. D-Glucono-1,5-lactone 6-phosphate + H2O <=> 6-Phospho-D-gluconate (R02035, EC 3.1.1.31). Catalysed by 6-phosphogluconolactonase: pgl (C3V42_03605).
3) 6-Phospho-D-gluconate <=> D-Ribulose 5-phosphate. 6-Phospho-D-gluconate + NADP+ <=> D-Ribulose 5-phosphate + CO2 + NADPH + H+ (R01528, EC 1.1.1.44). Catalysed by 6-phosphogluconate dehydrogenase: C3V42_03585. Alternatively: 6-Phospho-D-gluconate + NAD+ <=> D-Ribulose 5-phosphate + CO2 + NADH + H+ (R10221, EC 1.1.1.343). Catalysed by 6-phosphogluconate dehydrogenase: C3V42_03585.
4) D-Ribulose 5-phosphate <=> D-Xylulose 5-phosphate (R01529, EC 5.1.3.1). Catalysed by ribulose-phosphate 3-epimerase: C3V42_04535.
5) From the product of step 3: D-Ribulose 5-phosphate <=> D-Ribose 5-phosphate. D-Ribose 5-phosphate <=> D-Ribulose 5-phosphate (R01056, EC 5.3.1.6). Catalysed by ribose 5-phosphate isomerase A: C3V42_02855.
6) D-Ribose 5-phosphate + D-Xylulose 5-phosphate <=> Sedoheptulose 7-phosphate + D-Glyceraldehyde 3-phosphate. Sedoheptulose 7-phosphate + D-Glyceraldehyde 3-phosphate <=> D-Ribose 5-phosphate + D-Xylulose 5-phosphate (R01641, EC 2.2.1.1). Catalysed by transketolase: tkt (C3V42_05670).
7) Sedoheptulose 7-phosphate + D-Glyceraldehyde 3-phosphate <=> D-Erythrose 4-phosphate + D-Fructose 6-phosphate (R08575, EC 2.2.1.2). Catalysed by transaldolase: tal (C3V42_05660).
8) D-Erythrose 4-phosphate + D-Xylulose 5-phosphate <=> D-Fructose 6-phosphate + D-Glyceraldehyde 3-phosphate. D-Fructose 6-phosphate + D-Glyceraldehyde 3-phosphate <=> D-Erythrose 4-phosphate + D-Xylulose 5-phosphate (R01067, EC 2.2.1.1). Catalysed by transketolase: tkt.
9) D-Fructose 6-phosphate <=> alpha-D-Glucose 6-phosphate. alpha-D-Glucose 6-phosphate <=> D-Fructose 6-phosphate (R13199, EC 5.3.1.9). Catalysed by glucose-6-phosphate isomerase: C3V42_00855.
10) alpha-D-Glucose 6-phosphate <=> beta-D-Glucose 6-phosphate (R02739, EC 5.1.3.15, 5.3.1.9). Catalysed by glucose-6-phosphate 1-epimerase: C3V42_08605; glucose-6-phosphate isomerase: C3V42_00855.

[Reaction sequence 2]
1) Acetyl-CoA <=> Acetyl phosphate. Acetyl-CoA + Orthophosphate <=> CoA + Acetyl phosphate (R00230, EC 2.3.1.8). Catalysed by phosphate acetyltransferase: C3V42_01320.
2) Acetyl phosphate <=> Acetate. ATP + Acetate <=> ADP + Acetyl phosphate (R00315, EC 2.7.2.1). Catalysed by acetate kinase: C3V42_01315.

[Reaction sequence 3]
1) Phosphoenolpyruvate + CO2 <=> Oxaloacetate. Orthophosphate + Oxaloacetate <=> H2O + Phosphoenolpyruvate + CO2 (R00345, EC 4.1.1.31). Catalysed by phosphoenolpyruvate carboxylase: C3V42_08385.
2) Oxaloacetate <=> (S)-Malate. (S)-Malate + NAD+ <=> Oxaloacetate + NADH + H+ (R00342, EC 1.1.1.37). Catalysed by malate dehydrogenase: C3V42_01285.

[Reaction sequence 4 (genes listed for only part of it)]
1) CO2 + D-Ribulose 1,5-bisphosphate <=> 3-Phospho-D-glycerate. Reaction R00024. No gene is listed for this step.
2) 3-Phospho-D-glycerate <=> 3-Phospho-D-glyceroyl phosphate. ATP + 3-Phospho-D-glycerate <=> ADP + 3-Phospho-D-glyceroyl phosphate (R01512, EC 2.7.2.3). Catalysed by phosphoglycerate kinase: C3V42_04840.
3) 3-Phospho-D-glyceroyl phosphate <=> D-Glyceraldehyde 3-phosphate. D-Glyceraldehyde 3-phosphate + Orthophosphate + NAD+ <=> 3-Phospho-D-glyceroyl phosphate + NADH + H+ (R01061, EC 1.2.1.12). Catalysed by glyceraldehyde 3-phosphate dehydrogenase (phosphorylating): gap (C3V42_07520).
4) D-Glyceraldehyde 3-phosphate <=> Glycerone phosphate (R01015, EC 5.3.1.1). Catalysed by triosephosphate isomerase (TIM): C3V42_04040.
5) D-Glyceraldehyde 3-phosphate + Glycerone phosphate <=> D-Fructose 1,6-bisphosphate. D-Fructose 1,6-bisphosphate <=> Glycerone phosphate + D-Glyceraldehyde 3-phosphate (R01068, EC 4.1.2.13). Catalysed by fructose-bisphosphate aldolase, class II: C3V42_04845.
6) D-Fructose 1,6-bisphosphate <=> D-Fructose 6-phosphate. D-Fructose 1,6-bisphosphate + H2O <=> D-Fructose 6-phosphate + Orthophosphate (R00762, EC 3.1.3.11). Catalysed by fructose-1,6-bisphosphatase II: glpX (C3V42_03950); fructose-1,6-bisphosphatase I: C3V42_00865.
7) D-Fructose 6-phosphate + D-Glyceraldehyde 3-phosphate <=> D-Erythrose 4-phosphate + D-Xylulose 5-phosphate. Reaction R01067 (tkt), as in step 8 of reaction sequence 1.
8) D-Erythrose 4-phosphate + Glycerone phosphate <=> Sedoheptulose 1,7-bisphosphate. Sedoheptulose 1,7-bisphosphate <=> Glycerone phosphate + D-Erythrose 4-phosphate (R01829, EC 4.1.2.13). Catalysed by fructose-bisphosphate aldolase, class II: C3V42_04845.
9) From the product of step 7: D-Erythrose 4-phosphate + D-Fructose 6-phosphate <=> Sedoheptulose 7-phosphate + D-Glyceraldehyde 3-phosphate. Reaction R08575 (tal), as in step 7 of reaction sequence 1.
10) From the product of step 8: Sedoheptulose 1,7-bisphosphate <=> Sedoheptulose 7-phosphate. Reaction R01845. No gene is listed for this step.
11) Sedoheptulose 7-phosphate + D-Glyceraldehyde 3-phosphate <=> D-Ribose 5-phosphate + D-Xylulose 5-phosphate. Reaction R01641 (tkt), as in step 6 of reaction sequence 1.
12) D-Ribose 5-phosphate <=> D-Ribulose 5-phosphate. Reaction R01056 (C3V42_02855), as in step 5 of reaction sequence 1.
13) From the product of step 11: D-Xylulose 5-phosphate <=> D-Ribulose 5-phosphate. Reaction R01529 (C3V42_04535), as in step 4 of reaction sequence 1.
14) D-Ribulose 5-phosphate <=> D-Ribulose 1,5-bisphosphate. Reaction R01523. No gene is listed for this step.

[Reaction sequence 5 (genes listed for only part of it)]
1) Glycine <=> L-Serine. 5,10-Methylenetetrahydrofolate + Glycine + H2O <=> Tetrahydrofolate + L-Serine (R00945, EC 2.1.2.1). Catalysed by glycine hydroxymethyltransferase: glyA (C3V42_03330).
2) L-Serine <=> Hydroxypyruvate. Reaction R00588. No gene is listed for this step.
3) Hydroxypyruvate <=> D-Glycerate. D-Glycerate + NAD+ <=> Hydroxypyruvate + NADH + H+ (R01388, EC 1.1.1.29). Catalysed by glycerate dehydrogenase: C3V42_00680.
4) D-Glycerate <=> 2-Phospho-D-glycerate. Reaction R08572. No gene is listed for this step.
5) 2-Phospho-D-glycerate <=> Phosphoenolpyruvate. 2-Phospho-D-glycerate <=> Phosphoenolpyruvate + H2O (R00658, EC 4.2.1.11). Catalysed by enolase 1/2/3: eno (C3V42_01915).
6) Phosphoenolpyruvate <=> Oxaloacetate. Reaction R00345 (C3V42_08385), as in step 1 of reaction sequence 3.
7) Oxaloacetate <=> (S)-Malate. Reaction R00342 (C3V42_01285), as in step 2 of reaction sequence 3.
8) (S)-Malate <=> L-Malyl-CoA. Reaction R01256. No gene is listed for this step.
9) L-Malyl-CoA <=> Glyoxylate. Reaction R00473. No gene is listed for this step.
10) Glyoxylate <=> Glycine. Reaction R00588. No gene is listed for this step.

[Reaction sequence 6]
1) Nitrate => Nitrite. Nitrite + Acceptor + H2O <=> Nitrate + Reduced acceptor (R00798, EC 1.7.99.-). Catalysed by nitrate reductase (cytochrome): C3V42_05880; nitrate reductase (cytochrome), electron transfer subunit: C3V42_05885. Alternatively: 2 Ferrocytochrome + Nitrate <=> 2 Ferricytochrome + Nitrite + H2O (R03071, EC 1.9.6.1). Catalysed by nitrate reductase (cytochrome): C3V42_05880.
2) Nitrite <=> Ammonia. Ammonia + 2 H2O + 6 Ferricytochrome c <=> Nitrite + 6 Ferrocytochrome c + 6 H+ (R05712, EC 1.7.2.2). Catalysed by nitrite reductase (cytochrome c-552): nrfA (C3V42_02210).

[Further reactions]
  Acetyl-CoA <=> Malonyl-CoA. ATP + Acetyl-CoA + HCO3- <=> ADP + Orthophosphate + Malonyl-CoA (R00742, EC 6.4.1.2). Catalysed by acetyl-CoA carboxylase, biotin carboxylase subunit: accC (C3V42_02720); acetyl-CoA carboxylase carboxyl transferase subunit alpha: C3V42_06080; acetyl-CoA carboxylase carboxyl transferase subunit beta: C3V42_07725; acetyl-CoA carboxylase biotin carboxyl carrier protein: C3V42_02715.
  Succinate <=> Fumarate. Quinone + Succinate <=> Hydroquinone + Fumarate (R02164, EC 1.3.5.1). Catalysed by succinate dehydrogenase flavoprotein subunit: C3V42_06775; succinate dehydrogenase iron-sulfur subunit: C3V42_06770; succinate dehydrogenase subunit C: C3V42_06765; succinate dehydrogenase subunit D: C3V42_06760.
  Fumarate <=> (S)-Malate. (S)-Malate <=> Fumarate + H2O (R01082, EC 4.2.1.2). Catalysed by fumarate hydratase, class II: fumC (C3V42_00335).
  Succinate <=> Succinyl-CoA. ATP + Succinate + CoA <=> ADP + Orthophosphate + Succinyl-CoA (R00405, EC 6.2.1.5). Catalysed by succinyl-CoA synthetase alpha subunit: C3V42_07305; succinyl-CoA synthetase beta subunit: C3V42_07300.
  2-Oxoglutarate <=> L-Glutamate. L-Glutamate + NADP+ + H2O <=> 2-Oxoglutarate + Ammonia + NADPH + H+ (R00248, EC 1.4.1.4). Catalysed by glutamate dehydrogenase (NADP+): C3V42_01700.
  (R)-2-Hydroxyglutarate <=> 2-Oxoglutarate (R13036, EC 1.1.-.-). Catalysed by (R)-2-hydroxyglutarate dehydrogenase: C3V42_01335.
  CO2 <=> Formate. CO2 + Hydrogen <=> Formate (R12754, EC 1.17.98.5). Catalysed by formate dehydrogenase (hydrogenase) / hydrogen-dependent carbon dioxide reductase: C3V42_00630.
  10-Formyltetrahydrofolate <=> 5,10-Methenyltetrahydrofolate. 5,10-Methenyltetrahydrofolate + H2O <=> 10-Formyltetrahydrofolate + H+ (R01655, EC 3.5.4.9). Catalysed by methylenetetrahydrofolate dehydrogenase (NADP+) / methenyltetrahydrofolate cyclohydrolase: C3V42_03910.
  5,10-Methenyltetrahydrofolate <=> 5,10-Methylenetetrahydrofolate. 5,10-Methylenetetrahydrofolate + NADP+ <=> 5,10-Methenyltetrahydrofolate + NADPH (R01220, EC 1.5.1.5). Catalysed by methylenetetrahydrofolate dehydrogenase (NADP+) / methenyltetrahydrofolate cyclohydrolase: C3V42_03910.
  5,10-Methylenetetrahydrofolate <=> 5-Methyltetrahydrofolate. 5-Methyltetrahydrofolate + NAD+ <=> 5,10-Methylenetetrahydrofolate + NADH + H+ (R07168, EC 1.5.1.54). Catalysed by methylenetetrahydrofolate reductase (NADH): metF (C3V42_00065).
  (2R)-3-Sulfolactate <=> 3-Sulfopyruvate. (2R)-3-Sulfolactate + NAD+ <=> 3-Sulfopyruvate + NADH + H+ (R07136, EC 1.1.1.37). Catalysed by malate dehydrogenase: C3V42_01285.
  L-Aspartate <=> 4-Phospho-L-aspartate. ATP + L-Aspartate <=> ADP + 4-Phospho-L-aspartate (R00480, EC 2.7.2.4). Catalysed by aspartate kinase: C3V42_00890; bifunctional aspartokinase / homoserine dehydrogenase 1: C3V42_01980.
  4-Phospho-L-aspartate <=> L-Aspartate 4-semialdehyde. L-Aspartate 4-semialdehyde + Orthophosphate + NADP+ <=> 4-Phospho-L-aspartate + NADPH + H+ (R02291, EC 1.2.1.11). Catalysed by aspartate-semialdehyde dehydrogenase: asd (C3V42_03755).
  D-Fructose 6-phosphate <=> D-Fructose 1,6-bisphosphate. ATP + D-Fructose 6-phosphate <=> ADP + D-Fructose 1,6-bisphosphate (R00756, EC 2.7.1.11). Catalysed by 6-phosphofructokinase 1: pfkA (C3V42_06525).
  Oxaloacetate <=> Phosphoenolpyruvate. ATP + Oxaloacetate <=> ADP + Phosphoenolpyruvate + CO2 (R00341, EC 4.1.1.49). Catalysed by phosphoenolpyruvate carboxykinase (ATP): pckA (C3V42_05695).
  (S)-Malate <=> Pyruvate + CO2. (S)-Malate + NADP+ <=> Pyruvate + CO2 + NADPH + H+ (R00216, EC 1.1.1.40). Catalysed by malate dehydrogenase (oxaloacetate-decarboxylating)(NADP+): C3V42_00945.
  Nitric oxide <=> Nitrous oxide. 2 Nitric oxide + 2 Ferrocytochrome c + 2 H+ <=> Nitrous oxide + 2 Ferricytochrome c + H2O (R00294, EC 1.7.2.5). Catalysed by nitric oxide reductase subunit B: C3V42_06905.
  Glycolate <=> Glyoxylate. Glycolate + NAD+ <=> Glyoxylate + NADH + H+ (R00717, EC 1.1.1.29). Catalysed by glycerate dehydrogenase: C3V42_00680.
  Pyruvate <=> Phosphoenolpyruvate. ATP + Pyruvate <=> ADP + Phosphoenolpyruvate (R00200, EC 2.7.1.40). Catalysed by pyruvate kinase: pyk (C3V42_00840).
  Pyruvate <=> Acetyl-CoA. Pyruvate + CoA + NAD+ <=> Acetyl-CoA + CO2 + NADH + H+ (R00209, EC 1.2.1.104). Catalysed by pyruvate dehydrogenase E1 component: aceE (C3V42_01135); dihydrolipoyl dehydrogenase: lpdA (C3V42_01125); pyruvate dehydrogenase E2 component (dihydrolipoyllysine-residue acetyltransferase): aceF (C3V42_01130).
  Pyruvate <=> Acetyl-CoA. Acetyl-CoA + Formate <=> CoA + Pyruvate (R00212, EC 2.3.1.54). Catalysed by formate C-acetyltransferase: pflB (C3V42_01945).
  2-Oxoglutarate <=> Succinyl-CoA. 2-Oxoglutarate + CoA + NAD+ <=> Succinyl-CoA + CO2 + NADH + H+ (R08549, EC 1.2.1.105). Catalysed by 2-oxoglutarate dehydrogenase E1 component: C3V42_01000; dihydrolipoyl dehydrogenase: lpdA; 2-oxoglutarate dehydrogenase E2 component (dihydrolipoamide succinyltransferase): C3V42_00995.
  L-Glutamate <=> L-Glutamyl-tRNA(Glu). tRNA(Glu) + L-Glutamate + ATP <=> L-Glutamyl-tRNA(Glu) + Diphosphate + AMP (R05578, EC 6.1.1.17). Catalysed by glutamyl-tRNA synthetase: C3V42_03200.
  L-Glutamyl-tRNA(Glu) <=> (S)-4-Amino-5-oxopentanoate. L-Glutamyl-tRNA(Glu) + NADPH + H+ <=> (S)-4-Amino-5-oxopentanoate + tRNA(Glu) + NADP+ (R04109, EC 1.2.1.70). Catalysed by glutamyl-tRNA reductase: C3V42_07780.
  (S)-4-Amino-5-oxopentanoate <=> 5-Aminolevulinate. 5-Aminolevulinate <=> (S)-4-Amino-5-oxopentanoate (R02272, EC 5.4.3.8). Catalysed by glutamate-1-semialdehyde 2,1-aminomutase: hemL (C3V42_07655).
  5-Aminolevulinate <=> Porphobilinogen. 2 5-Aminolevulinate <=> Porphobilinogen + 2 H2O (R00036, EC 4.2.1.24). Catalysed by porphobilinogen synthase: C3V42_01695.
  Porphobilinogen <=> Hydroxymethylbilane. 4 Porphobilinogen + H2O <=> Hydroxymethylbilane + 4 Ammonia (R00084, EC 2.5.1.61). Catalysed by hydroxymethylbilane synthase: C3V42_04235.
  Hydroxymethylbilane <=> Uroporphyrinogen III. Hydroxymethylbilane <=> Uroporphyrinogen III + H2O (R03165, EC 4.2.1.75). Catalysed by uroporphyrinogen-III synthase: C3V42_04230.
  Uroporphyrinogen III <=> Precorrin 2. 2 S-Adenosyl-L-methionine + Uroporphyrinogen III <=> 2 S-Adenosyl-L-homocysteine + Precorrin 2 (R03194, EC 2.1.1.107). Catalysed by uroporphyrin-III C-methyltransferase: C3V42_04225.
  3-Phospho-D-glycerate <=> 3-Phosphonooxypyruvate. 3-Phospho-D-glycerate + NAD+ <=> 3-Phosphonooxypyruvate + NADH + H+ (R01513, EC 1.1.1.95). Catalysed by D-3-phosphoglycerate dehydrogenase / 2-oxoglutarate reductase: C3V42_02850.
  Glycerone phosphate <=> Methylglyoxal. Glycerone phosphate <=> Methylglyoxal + Orthophosphate (R01016, EC 4.2.3.3). Catalysed by methylglyoxal synthase: mgsA (C3V42_01140).
  D-Ribose 5-phosphate <=> 5-Phospho-alpha-D-ribose 1-diphosphate. ATP + D-Ribose 5-phosphate <=> AMP + 5-Phospho-alpha-D-ribose 1-diphosphate (R01049, EC 2.7.6.1). Catalysed by ribose-phosphate pyrophosphokinase: C3V42_07965.
  L-Serine <=> O-Acetyl-L-serine. L-Serine + Acetyl-CoA <=> O-Acetyl-L-serine + CoA (R00586, EC 2.3.1.30). Catalysed by serine O-acetyltransferase: C3V42_04585.
  Hydrogen sulfide + O-Acetyl-L-serine <=> Acetate + L-Cysteine. O-Acetyl-L-serine + Hydrogen sulfide <=> L-Cysteine + Acetate (R00897, EC 2.5.1.47). Catalysed by cysteine synthase: cysK (C3V42_05505).
  L-Serine <=> 5,10-Methylenetetrahydromethanopterin. L-Serine + 5,6,7,8-Tetrahydromethanopterin <=> 5,10-Methylenetetrahydromethanopterin + Glycine + H2O (R09099, EC 2.1.2.1). Catalysed by glycine hydroxymethyltransferase: glyA.
  2-Phospho-D-glycerate <=> 3-Phospho-D-glycerate (R01518, EC 5.4.2.11). Catalysed by 2,3-bisphosphoglycerate-dependent phosphoglycerate mutase: C3V42_04415.
  alpha-D-Glucose 6-phosphate <=> beta-D-Fructose 6-phosphate (R02740, EC 5.3.1.9). Catalysed by glucose-6-phosphate isomerase: C3V42_00855.
  Formate <=> CO2. Formate + NAD+ <=> H+ + CO2 + NADH (R00519, EC 1.17.1.9). Catalysed by formate dehydrogenase major subunit: fdnG (C3V42_07405), C3V42_07410; formate dehydrogenase iron-sulfur subunit: fdxH (C3V42_07400); formate dehydrogenase subunit gamma: C3V42_07395.
  L-Aspartate 4-semialdehyde <=> (2S,4S)-4-Hydroxy-2,3,4,5-tetrahydrodipicolinate. L-Aspartate 4-semialdehyde + Pyruvate <=> (2S,4S)-4-Hydroxy-2,3,4,5-tetrahydrodipicolinate + H2O (R10147, EC 4.3.3.7). Catalysed by 4-hydroxy-tetrahydrodipicolinate synthase: C3V42_05325.
  Urea <=> HCO3- + Ammonia. Urea + 2 H2O <=> HCO3- + 2 Ammonia (R13420, EC 3.5.1.5). Catalysed by urease subunit alpha: ureC (C3V42_03470); urease subunit beta: ureB (C3V42_03465); urease subunit gamma: ureA (C3V42_03460).
  Ammonia <=> L-Glutamine. ATP + L-Glutamate + Ammonia <=> ADP + Orthophosphate + L-Glutamine (R00253, EC 6.3.1.2). Catalysed by glutamine synthetase: glnA (C3V42_05575).
  3'-Phosphoadenylyl sulfate <=> Adenylyl sulfate. 3'-Phosphoadenylyl sulfate + H2O <=> Adenylyl sulfate + Orthophosphate (R00508, EC 3.1.3.7). Catalysed by 3'(2'), 5'-bisphosphate nucleotidase: cysQ (C3V42_03615).
  O-Succinyl-L-homoserine + Hydrogen sulfide <=> L-Homocysteine + Succinate (R01288, EC 2.5.1.48). Catalysed by cystathionine gamma-synthase: C3V42_01820.
  Thiosulfate <=> Sulfite. Thiosulfate + Cyanide ion <=> Sulfite + Thiocyanate (R01931, EC 2.8.1.1). Catalysed by thiosulfate sulfurtransferase: C3V42_03980.
  D-Glucose 1-phosphate <=> UDP-glucose. UTP + D-Glucose 1-phosphate <=> Diphosphate + UDP-glucose (R00289, EC 2.7.7.9). Catalysed by UTP--glucose-1-phosphate uridylyltransferase: galU (C3V42_03395).
  O-Phospho-L-serine <=> L-Serine. O-Phospho-L-serine + H2O <=> L-Serine + Orthophosphate (R00582, EC 3.1.3.3). Catalysed by phosphoserine phosphatase: C3V42_05680.
  D-Fructose 1-phosphate <=> Glycerone phosphate. D-Fructose 1-phosphate <=> Glycerone phosphate + D-Glyceraldehyde (R02568, EC 4.1.2.13). Catalysed by fructose-bisphosphate aldolase, class II: C3V42_04845.
  D-Glucose 1-phosphate <=> alpha-D-Glucose. D-Glucose 1-phosphate + H2O <=> alpha-D-Glucose + Orthophosphate (R00947, EC 3.1.3.10). Catalysed by glucose-1-phosphatase: C3V42_03105.
  alpha-D-Glucose <=> beta-D-Glucose (R01602, EC 5.1.3.3). Catalysed by aldose 1-epimerase: galM (C3V42_06860).
  Pyridoxamine <=> Pyridoxal. Pyridoxamine + H2O + Oxygen <=> Pyridoxal + Ammonia + Hydrogen peroxide (R01710, EC 1.4.3.5). Catalysed by pyridoxamine 5'-phosphate oxidase: pdxH (C3V42_06380).
  Pyridoxine <=> Pyridoxal. Pyridoxine + Oxygen <=> Pyridoxal + Hydrogen peroxide (R01711, EC 1.4.3.5). Catalysed by pyridoxamine 5'-phosphate oxidase: pdxH.
  L-Homoserine <=> O-Phospho-L-homoserine. ATP + L-Homoserine <=> ADP + O-Phospho-L-homoserine (R01771, EC 2.7.1.39). Catalysed by homoserine kinase: C3V42_01975.
  O-Phospho-L-homoserine <=> L-Threonine. O-Phospho-L-homoserine + H2O <=> L-Threonine + Orthophosphate (R01466, EC 4.2.3.1). Catalysed by threonine synthase: C3V42_01970.
  L-Homoserine <=> L-Aspartate 4-semialdehyde. L-Homoserine + NAD+ <=> L-Aspartate 4-semialdehyde + NADH + H+ (R01773, EC 1.1.1.3). Catalysed by bifunctional aspartokinase / homoserine dehydrogenase 1: C3V42_01980.
  L-Homoserine <=> L-Aspartate 4-semialdehyde. L-Homoserine + NADP+ <=> L-Aspartate 4-semialdehyde + NADPH + H+ (R01775, EC 1.1.1.3). Catalysed by bifunctional aspartokinase / homoserine dehydrogenase 1: C3V42_01980.
  L-Homoserine <=> O-Succinyl-L-homoserine. Succinyl-CoA + L-Homoserine <=> CoA + O-Succinyl-L-homoserine (R01777, EC 2.3.1.46). Catalysed by homoserine O-acetyltransferase/O-succinyltransferase: C3V42_07740.
  Trimethylamine N-oxide <=> Trimethylamine. Trimethylamine + 2 Ferricytochrome c + H2O <=> Trimethylamine N-oxide + 2 Ferrocytochrome c + 2 H+ (R02560, EC 1.7.2.3). Catalysed by trimethylamine-N-oxide reductase (cytochrome c): C3V42_03740.
  N-Succinyl-LL-2,6-diaminoheptanedioate <=> LL-2,6-Diaminoheptanedioate. N-Succinyl-LL-2,6-diaminoheptanedioate + H2O <=> Succinate + LL-2,6-Diaminoheptanedioate (R02734, EC 3.5.1.18). Catalysed by succinyl-diaminopimelate desuccinylase: dapE (C3V42_07470).
  LL-2,6-Diaminoheptanedioate <=> meso-2,6-Diaminoheptanedioate (R02735, EC 5.1.1.7). Catalysed by diaminopimelate epimerase: C3V42_04145.
  meso-2,6-Diaminoheptanedioate <=> L-Lysine. meso-2,6-Diaminoheptanedioate <=> L-Lysine + CO2 (R00451, EC 4.1.1.20). Catalysed by diaminopimelate decarboxylase: lysA (C3V42_04430).
  D-Fructose <=> D-Fructose 1-phosphate. Protein N(pi)-phospho-L-histidine + D-Fructose <=> Protein histidine + D-Fructose 1-phosphate (R03232, EC 2.7.1.202). Catalysed by fructose PTS system EIIBC or EIIC component: C3V42_02935.
  O-Phospho-L-serine <=> 3-Phosphonooxypyruvate. O-Phospho-L-serine + 2-Oxoglutarate <=> 3-Phosphonooxypyruvate + L-Glutamate (R04173, EC 2.6.1.52). Catalysed by phosphoserine aminotransferase: C3V42_07350.
  2,3,4,5-Tetrahydrodipicolinate <=> (2S,4S)-4-Hydroxy-2,3,4,5-tetrahydrodipicolinate. 2,3,4,5-Tetrahydrodipicolinate + NAD+ + H2O <=> (2S,4S)-4-Hydroxy-2,3,4,5-tetrahydrodipicolinate + NADH + H+ (R04198, EC 1.17.1.8). Catalysed by 4-hydroxy-tetrahydrodipicolinate reductase: C3V42_08175.
  2,3,4,5-Tetrahydrodipicolinate <=> (2S,4S)-4-Hydroxy-2,3,4,5-tetrahydrodipicolinate. 2,3,4,5-Tetrahydrodipicolinate + NADP+ + H2O <=> (2S,4S)-4-Hydroxy-2,3,4,5-tetrahydrodipicolinate + NADPH + H+ (R04199, EC 1.17.1.8). Catalysed by 4-hydroxy-tetrahydrodipicolinate reductase: C3V42_08175.
  2,3,4,5-Tetrahydrodipicolinate <=> N-Succinyl-2-L-amino-6-oxoheptanedioate. Succinyl-CoA + 2,3,4,5-Tetrahydrodipicolinate + H2O <=> CoA + N-Succinyl-2-L-amino-6-oxoheptanedioate (R04365, EC 2.3.1.117). Catalysed by 2,3,4,5-tetrahydropyridine-2,6-dicarboxylate N-succinyltransferase: dapD (C3V42_08395).
  2,4-Diamino-6-nitrotoluene <=> 2,4-Diamino-6-hydroxylaminotoluene (R08034, EC 1.12.99.6). Catalysed by hydrogenase large subunit: C3V42_00165; hydrogenase small subunit: C3V42_00150.

[Other genes on the map]
  fdx (C3V42_02600): ISC system 2Fe-2S type ferredoxin [K04755]
  C3V42_03745: nitrate reductase [K07821]

The pathway described above: Microbial metabolism in diverse environments - Haemophilus sp. oral taxon 036
KEGG pathway hay01120
Class: Pathway map

[Modules complete in this genome]
  Pentose phosphate pathway (Pentose phosphate cycle) (M00004)
  Pentose phosphate pathway, oxidative phase, glucose-6P => ribulose-5P (M00006)
  Pentose phosphate pathway, non-oxidative phase, fructose-6P => ribose-5P (M00007)
  Phosphate acetyltransferase-acetate kinase pathway, acetyl-CoA => acetate (M00579)
  CAM (Crassulacean acid metabolism), dark (M00168)
